Glycerophospholipid metabolism in Ruminococcus sp. YE71
Subsystem of 244362.0 (lanl/friendlyNets), a genome-scale metabolic model of Ruminococcus sp. YE71. It holds 3 reactions and 1 gene.
The model file names no subsystems; reactions are grouped by the subsystem or pathway that their identifiers have in BiGG, VMH, KEGG or MetaCyc, so a group may be only a fragment of its pathway.

1. sn-Glycerol-3-phosphate:NADP+ 2-oxidoreductase (rxn00612_c0), EC 1.1.1.94
   NADP + Glycerol-3-phosphate ⇌ NADPH + H+ + Glycerone-phosphate  (cytosol)
   Genes: SFW33424.1

2. sn-Glycerol-3-phosphate:NAD+ 2-oxidoreductase (rxn00611_c0), EC 1.1.1.8, 1.1.1.94
   NAD + Glycerol-3-phosphate ⇌ NADH + H+ + Glycerone-phosphate  (cytosol)
   Genes: SFW33424.1

3. CTP:sn-glycerol-3-phosphate cytidylyltransferase (rxn00621_c0), EC 2.7.7.39
   CTP + Glycerol-3-phosphate → PPi + CDPglycerol  (cytosol)